Folate Biosynthesis (SMP0426192)

Organism: Bacteroides fragilis 3_1_12
Category: Metabolite Pathway / Metabolic
Propagated by homology from SMP0000925

Description
The biosynthesis of folic acid begins as a product of purine nucleotides de novo biosynthesis pathway. Purine nucleotides are involved in a reaction with water through a GTP cyclohydrolase 1 protein complex, resulting in a hydrogen ion, formic acid and 7,8-dihydroneopterin 3-triphosphate. The latter compound is dephosphorylated through a dihydroneopterin triphosphate pyrophosphohydrolase resulting in the release of a pyrophosphate, hydrogen ion and 7,8-dihydroneopterin 3-phosphate. The latter product reacts with water spontaneously resulting in the release of a phosphate and a 7,8 -dihydroneopterin. 7,8 -dihydroneopterin reacts with a dihydroneopterin aldolase, releasing a glycoaldehyde and 6-hydroxymethyl-7,9-dihydropterin. Continuing, 6-hydroxymethyl-7,9-dihydropterin is phosphorylated with a ATP-driven 6-hydroxymethyl-7,8-dihydropterin pyrophosphokinase resulting in a (2-amino-4-hydroxy-7,8-dihydropteridin-6-yl)methyl diphosphate. Chorismate is metabolized by reacting with L-glutamine through a 4-amino-4-deoxychorismate synthase resulting in L-glutamic acid and 4-amino-4-deoxychorismate. The latter product is then catalyzed via an aminodeoxychorismate lyase resulting in pyruvic acid, hydrogen ion and p-aminobenzoic acid. (2-amino-4-hydroxy-7,8-dihydropteridin-6-yl)methyl diphosphate and p-aminobenzoic acid react with the help of a dihydropteroate synthase resulting in pyrophosphate and 7,8-dihydropteroic acid. This compound then reacts with L-glutamic acid through an ATP driven bifunctional folylpolyglutamate synthease / dihydrofolate synthease resulting in a 7,8-dihydrofolate monoglutamate. 7,8-dihydrofolate monoglutamate is then reduced via a NADPH mediated dihydrofolate reductase resulting in a tetrahydrofate which will continue and become a metabolite of the folate pathway